TRANSPORT, EXTRACELLULAR in an organism or community that the file does not name (part 5 of 6)
Subsystem of AUG15_reduced_model_CF_ZeLa_P2_Bio145 (LewisLabUCSD/iCHO3K), a genome-scale metabolic model of an organism or community that the file does not name. It holds 873 reactions and 202 genes.

586. Y+LAT2 Utilized transport (r1871)
   l-methionine [cytosol] + sodium [extracellular space] + l-threonine [extracellular space] → l-threonine [cytosol] + sodium [cytosol] + l-methionine [extracellular space]
   Genes: Slc7a6 and Slc3a2

587. Y+LAT2 Utilized transport (r1744)
   l-threonine [cytosol] + sodium [extracellular space] + l-methionine [extracellular space] → l-methionine [cytosol] + sodium [cytosol] + l-threonine [extracellular space]
   Genes: Slc7a6 and Slc3a2

588. Amino Acid-Polyamine-Organocation (APC) TCDB:2.A.3.8.15 (r2028)
   ornithine [extracellular space] + l-methionine [cytosol] → ornithine [cytosol] + l-methionine [extracellular space]
   Genes: (Slc7a6 or Slc7a9) and Slc3a2

589. Y+LAT2 Utilized transport (r1934)
   ornithine [cytosol] + sodium [extracellular space] + l-methionine [extracellular space] → ornithine [extracellular space] + l-methionine [cytosol] + sodium [cytosol]
   Genes: Slc7a6 and Slc3a2

590. Amino Acid-Polyamine-Organocation (APC) TCDB:2.A.3.8.15 (r2027)
   ornithine [extracellular space] + l-serine [cytosol] → ornithine [cytosol] + l-serine [extracellular space]
   Genes: (Slc7a6 or Slc7a9) and Slc3a2

591. Y+LAT2 Utilized transport (r1929)
   ornithine [cytosol] + sodium [extracellular space] + l-serine [extracellular space] → ornithine [extracellular space] + l-serine [cytosol] + sodium [cytosol]
   Genes: Slc7a6 and Slc3a2

592. Amino Acid-Polyamine-Organocation (APC) TCDB:2.A.3.8.15 (r2029)
   ornithine [extracellular space] + l-tryptophan [cytosol] → ornithine [cytosol] + l-tryptophan [extracellular space]
   Genes: (Slc7a6 or Slc7a9) and Slc3a2

593. Y+LAT2 Utilized transport (r1939)
   ornithine [cytosol] + sodium [extracellular space] + l-tryptophan [extracellular space] → ornithine [extracellular space] + l-tryptophan [cytosol] + sodium [cytosol]
   Genes: Slc7a6 and Slc3a2

594. Amino Acid-Polyamine-Organocation (APC) TCDB:2.A.3.8.15 (r2030)
   ornithine [extracellular space] + l-phenylalanine [cytosol] → ornithine [cytosol] + l-phenylalanine [extracellular space]
   Genes: (Slc7a6 or Slc7a9) and Slc3a2

595. Y+LAT2 Utilized transport (r1944)
   ornithine [cytosol] + sodium [extracellular space] + l-phenylalanine [extracellular space] → ornithine [extracellular space] + l-phenylalanine [cytosol] + sodium [cytosol]
   Genes: Slc7a6 and Slc3a2

596. Amino Acid-Polyamine-Organocation (APC) TCDB:2.A.3.8.15 (r2031)
   ornithine [extracellular space] + l-tyrosine [cytosol] → ornithine [cytosol] + l-tyrosine [extracellular space]
   Genes: (Slc7a6 or Slc7a9) and Slc3a2

597. Y+LAT2 Utilized transport (r1949)
   ornithine [cytosol] + sodium [extracellular space] + l-tyrosine [extracellular space] → ornithine [extracellular space] + l-tyrosine [cytosol] + sodium [cytosol]
   Genes: Slc7a6 and Slc3a2

598. Amino Acid-Polyamine-Organocation (APC) TCDB:2.A.3.8.15 (r2034)
   ornithine [extracellular space] + l-proline [cytosol] → ornithine [cytosol] + l-proline [extracellular space]
   Genes: (Slc7a6 or Slc7a9) and Slc3a2

599. Y+LAT2 Utilized transport (r1964)
   ornithine [cytosol] + sodium [extracellular space] + l-proline [extracellular space] → ornithine [extracellular space] + l-proline [cytosol] + sodium [cytosol]
   Genes: Slc7a6 and Slc3a2

600. Amino Acid-Polyamine-Organocation (APC) TCDB:2.A.3.8.15 (r2036)
   ornithine [extracellular space] + l-valine [cytosol] → ornithine [cytosol] + l-valine [extracellular space]
   Genes: (Slc7a6 or Slc7a9) and Slc3a2

601. Y+LAT2 Utilized transport (r1974)
   ornithine [cytosol] + sodium [extracellular space] + l-valine [extracellular space] → ornithine [extracellular space] + l-valine [cytosol] + sodium [cytosol]
   Genes: Slc7a6 and Slc3a2

602. Amino Acid-Polyamine-Organocation (APC) TCDB:2.A.3.8.15 (r2037)
   ornithine [extracellular space] + l-threonine [cytosol] → ornithine [cytosol] + l-threonine [extracellular space]
   Genes: (Slc7a6 or Slc7a9) and Slc3a2

603. Y+LAT2 Utilized transport (r1979)
   ornithine [cytosol] + sodium [extracellular space] + l-threonine [extracellular space] → ornithine [extracellular space] + l-threonine [cytosol] + sodium [cytosol]
   Genes: Slc7a6 and Slc3a2

604. Amino Acid-Polyamine-Organocation (APC) TCDB:2.A.3.8.15 (r2038)
   ornithine [extracellular space] + l-homoserine [cytosol] → ornithine [cytosol] + l-homoserine [extracellular space]
   Genes: (Slc7a6 or Slc7a9) and Slc3a2

605. L-serine/L-threonine Na-dependent exchange (Ser-L in) (SERTHRNaEx)
   l-threonine [cytosol] + sodium [extracellular space] + l-serine [extracellular space] → l-serine [cytosol] + sodium [cytosol] + l-threonine [extracellular space]
   Genes: Slc1a5

606. Amino Acid-Polyamine-Organocation (APC) TCDB:2.A.3.8.1 (r1586)
   l-tryptophan [cytosol] + l-serine [extracellular space] ⇌ l-serine [cytosol] + l-tryptophan [extracellular space]
   Genes: Slc7a5

607. Amino Acid-Polyamine-Organocation (APC) TCDB:2.A.3.8.1 (r1588)
   l-tyrosine [cytosol] + l-serine [extracellular space] ⇌ l-serine [cytosol] + l-tyrosine [extracellular space]
   Genes: Slc7a5

608. Amino Acid-Polyamine-Organocation (APC) TCDB:2.A.3.8.1 (r1591)
   l-proline [cytosol] + l-serine [extracellular space] ⇌ l-serine [cytosol] + l-proline [extracellular space]
   Genes: Slc7a5

609. Amino Acid-Polyamine-Organocation (APC) TCDB:2.A.3.8.1 (r1612)
   l-proline [cytosol] + l-tryptophan [extracellular space] ⇌ l-tryptophan [cytosol] + l-proline [extracellular space]
   Genes: Slc7a5

610. Amino Acid-Polyamine-Organocation (APC) TCDB:2.A.3.8.1 (r1621)
   l-proline [cytosol] + l-phenylalanine [extracellular space] ⇌ l-phenylalanine [cytosol] + l-proline [extracellular space]
   Genes: Slc7a5

611. L-phenylalanine transport in via sodium symport - reversible (PHEt4rev)
   sodium [extracellular space] + l-phenylalanine [extracellular space] ⇌ l-phenylalanine [cytosol] + sodium [cytosol]
   Genes: Slc6a15 or (Slc6a19 and Cltrn) or (Slc6a19 and Ace2)

612. Y+LAT2 Utilized transport (r1722)
   l-phenylalanine [cytosol] + sodium [extracellular space] + l-serine [extracellular space] → l-serine [cytosol] + sodium [cytosol] + l-phenylalanine [extracellular space]
   Genes: Slc7a6 and Slc3a2

613. L-phenylalanine transport in via sodium symport (PHEt4)
   sodium [extracellular space] + l-phenylalanine [extracellular space] → l-phenylalanine [cytosol] + sodium [cytosol]
   Genes: Slc38a2

614. Y+LAT2 Utilized transport (r1752)
   l-phenylalanine [cytosol] + sodium [extracellular space] + l-tryptophan [extracellular space] → l-tryptophan [cytosol] + sodium [cytosol] + l-phenylalanine [extracellular space]
   Genes: Slc7a6 and Slc3a2

615. Y+LAT2 Utilized transport (r1765)
   l-serine [cytosol] + sodium [extracellular space] + l-phenylalanine [extracellular space] → l-phenylalanine [cytosol] + sodium [cytosol] + l-serine [extracellular space]
   Genes: Slc7a6 and Slc3a2

616. Y+LAT2 Utilized transport (r1783)
   l-phenylalanine [cytosol] + sodium [extracellular space] + l-tyrosine [extracellular space] → l-tyrosine [cytosol] + sodium [cytosol] + l-phenylalanine [extracellular space]
   Genes: Slc7a6 and Slc3a2

617. Y+LAT2 Utilized transport (r1767)
   l-tryptophan [cytosol] + sodium [extracellular space] + l-phenylalanine [extracellular space] → l-phenylalanine [cytosol] + sodium [cytosol] + l-tryptophan [extracellular space]
   Genes: Slc7a6 and Slc3a2

618. Y+LAT2 Utilized transport (r1828)
   l-phenylalanine [cytosol] + sodium [extracellular space] + l-proline [extracellular space] → l-proline [cytosol] + sodium [cytosol] + l-phenylalanine [extracellular space]
   Genes: Slc7a6 and Slc3a2

619. Y+LAT2 Utilized transport (r1768)
   l-tyrosine [cytosol] + sodium [extracellular space] + l-phenylalanine [extracellular space] → l-phenylalanine [cytosol] + sodium [cytosol] + l-tyrosine [extracellular space]
   Genes: Slc7a6 and Slc3a2

620. Y+LAT2 Utilized transport (r1858)
   l-phenylalanine [cytosol] + sodium [extracellular space] + l-valine [extracellular space] → l-valine [cytosol] + sodium [cytosol] + l-phenylalanine [extracellular space]
   Genes: Slc7a6 and Slc3a2

621. Y+LAT2 Utilized transport (r1771)
   l-proline [cytosol] + sodium [extracellular space] + l-phenylalanine [extracellular space] → l-phenylalanine [cytosol] + sodium [cytosol] + l-proline [extracellular space]
   Genes: Slc7a6 and Slc3a2

622. Y+LAT2 Utilized transport (r1873)
   l-phenylalanine [cytosol] + sodium [extracellular space] + l-threonine [extracellular space] → l-threonine [cytosol] + sodium [cytosol] + l-phenylalanine [extracellular space]
   Genes: Slc7a6 and Slc3a2

623. Y+LAT2 Utilized transport (r1773)
   l-valine [cytosol] + sodium [extracellular space] + l-phenylalanine [extracellular space] → l-phenylalanine [cytosol] + sodium [cytosol] + l-valine [extracellular space]
   Genes: Slc7a6 and Slc3a2

624. Amino Acid-Polyamine-Organocation (APC) TCDB:2.A.3.8.1 (r1614)
   l-valine [cytosol] + l-tryptophan [extracellular space] ⇌ l-tryptophan [cytosol] + l-valine [extracellular space]
   Genes: Slc7a5

625. Amino Acid-Polyamine-Organocation (APC) TCDB:2.A.3.8.1 (r1609)
   l-tyrosine [cytosol] + l-tryptophan [extracellular space] ⇌ l-tryptophan [cytosol] + l-tyrosine [extracellular space]
   Genes: Slc7a5

626. Amino Acid-Polyamine-Organocation (APC) TCDB:2.A.3.8.1 (r1615)
   l-threonine [cytosol] + l-tryptophan [extracellular space] ⇌ l-tryptophan [cytosol] + l-threonine [extracellular space]
   Genes: Slc7a5

627. L-threonine via sodium symport (THRt4)
   sodium [extracellular space] + l-threonine [extracellular space] → l-threonine [cytosol] + sodium [cytosol]
   Genes: Slc38a1 or Slc38a2 or Slc38a4

628. L-threonine via sodium symport, reversible (THRt4rev)
   sodium [extracellular space] + l-threonine [extracellular space] ⇌ l-threonine [cytosol] + sodium [cytosol]
   Genes: Slc6a15

629. Amino Acid-Polyamine-Organocation (APC) TCDB:2.A.3.8.1 (r1594)
   l-threonine [cytosol] + l-serine [extracellular space] ⇌ l-serine [cytosol] + l-threonine [extracellular space]
   Genes: Slc7a5

630. Y+LAT2 Utilized transport (r1750)
   l-serine [cytosol] + sodium [extracellular space] + l-tryptophan [extracellular space] → l-tryptophan [cytosol] + sodium [cytosol] + l-serine [extracellular space]
   Genes: Slc7a6 and Slc3a2

631. Y+LAT2 Utilized transport (r1721)
   l-tryptophan [cytosol] + sodium [extracellular space] + l-serine [extracellular space] → l-serine [cytosol] + sodium [cytosol] + l-tryptophan [extracellular space]
   Genes: Slc7a6 and Slc3a2

632. Y+LAT2 Utilized transport (r1780)
   l-serine [cytosol] + sodium [extracellular space] + l-tyrosine [extracellular space] → l-tyrosine [cytosol] + sodium [cytosol] + l-serine [extracellular space]
   Genes: Slc7a6 and Slc3a2

633. Y+LAT2 Utilized transport (r1723)
   l-tyrosine [cytosol] + sodium [extracellular space] + l-serine [extracellular space] → l-serine [cytosol] + sodium [cytosol] + l-tyrosine [extracellular space]
   Genes: Slc7a6 and Slc3a2

634. Y+LAT2 Utilized transport (r1825)
   l-serine [cytosol] + sodium [extracellular space] + l-proline [extracellular space] → l-proline [cytosol] + sodium [cytosol] + l-serine [extracellular space]
   Genes: Slc7a6 and Slc3a2

635. Amino Acid-Polyamine-Organocation (APC) TCDB:2.A.3.8.1 (r1629)
   l-proline [cytosol] + l-tyrosine [extracellular space] ⇌ l-tyrosine [cytosol] + l-proline [extracellular space]
   Genes: Slc7a5

636. Amino Acid-Polyamine-Organocation (APC) TCDB:2.A.3.8.1 (r1649)
   l-valine [cytosol] + l-proline [extracellular space] ⇌ l-proline [cytosol] + l-valine [extracellular space]
   Genes: Slc7a5 and Slc3a2

637. Amino Acid-Polyamine-Organocation (APC) TCDB:2.A.3.8.1 (r1650)
   l-threonine [cytosol] + l-proline [extracellular space] ⇌ l-proline [cytosol] + l-threonine [extracellular space]
   Genes: Slc7a5 and Slc3a2

638. Y+LAT2 Utilized transport (r1726)
   l-proline [cytosol] + sodium [extracellular space] + l-serine [extracellular space] → l-serine [cytosol] + sodium [cytosol] + l-proline [extracellular space]
   Genes: Slc7a6 and Slc3a2

639. Y+LAT2 Utilized transport (r1827)
   l-tryptophan [cytosol] + sodium [extracellular space] + l-proline [extracellular space] → l-proline [cytosol] + sodium [cytosol] + l-tryptophan [extracellular space]
   Genes: Slc7a6 and Slc3a2

640. Y+LAT2 Utilized transport (r1756)
   l-proline [cytosol] + sodium [extracellular space] + l-tryptophan [extracellular space] → l-tryptophan [cytosol] + sodium [cytosol] + l-proline [extracellular space]
   Genes: Slc7a6 and Slc3a2

641. Y+LAT2 Utilized transport (r1829)
   l-tyrosine [cytosol] + sodium [extracellular space] + l-proline [extracellular space] → l-proline [cytosol] + sodium [cytosol] + l-tyrosine [extracellular space]
   Genes: Slc7a6 and Slc3a2

642. Y+LAT2 Utilized transport (r1786)
   l-proline [cytosol] + sodium [extracellular space] + l-tyrosine [extracellular space] → l-tyrosine [cytosol] + sodium [cytosol] + l-proline [extracellular space]
   Genes: Slc7a6 and Slc3a2

643. Y+LAT2 Utilized transport (r1833)
   l-valine [cytosol] + sodium [extracellular space] + l-proline [extracellular space] → l-proline [cytosol] + sodium [cytosol] + l-valine [extracellular space]
   Genes: Slc7a6 and Slc3a2

644. Y+LAT2 Utilized transport (r1862)
   l-proline [cytosol] + sodium [extracellular space] + l-valine [extracellular space] → l-valine [cytosol] + sodium [cytosol] + l-proline [extracellular space]
   Genes: Slc7a6 and Slc3a2

645. Y+LAT2 Utilized transport (r1834)
   l-threonine [cytosol] + sodium [extracellular space] + l-proline [extracellular space] → l-proline [cytosol] + sodium [cytosol] + l-threonine [extracellular space]
   Genes: Slc7a6 and Slc3a2

646. Y+LAT2 Utilized transport (r1877)
   l-proline [cytosol] + sodium [extracellular space] + l-threonine [extracellular space] → l-threonine [cytosol] + sodium [cytosol] + l-proline [extracellular space]
   Genes: Slc7a6 and Slc3a2

647. Amino Acid-Polyamine-Organocation (APC) TCDB:2.A.3.8.1 (r1632)
   l-threonine [cytosol] + l-tyrosine [extracellular space] ⇌ l-tyrosine [cytosol] + l-threonine [extracellular space]
   Genes: Slc7a5

648. Amino Acid-Polyamine-Organocation (APC) TCDB:2.A.3.8.1 (r1657)
   l-threonine [cytosol] + l-valine [extracellular space] ⇌ l-valine [cytosol] + l-threonine [extracellular space]
   Genes: Slc7a5 and Slc3a2

649. Y+LAT2 Utilized transport (r1872)
   l-tryptophan [cytosol] + sodium [extracellular space] + l-threonine [extracellular space] → l-threonine [cytosol] + sodium [cytosol] + l-tryptophan [extracellular space]
   Genes: Slc7a6 and Slc3a2

650. Y+LAT2 Utilized transport (r1759)
   l-threonine [cytosol] + sodium [extracellular space] + l-tryptophan [extracellular space] → l-tryptophan [cytosol] + sodium [cytosol] + l-threonine [extracellular space]
   Genes: Slc7a6 and Slc3a2

651. Y+LAT2 Utilized transport (r1874)
   l-tyrosine [cytosol] + sodium [extracellular space] + l-threonine [extracellular space] → l-threonine [cytosol] + sodium [cytosol] + l-tyrosine [extracellular space]
   Genes: Slc7a6 and Slc3a2

652. Y+LAT2 Utilized transport (r1774)
   l-threonine [cytosol] + sodium [extracellular space] + l-phenylalanine [extracellular space] → l-phenylalanine [cytosol] + sodium [cytosol] + l-threonine [extracellular space]
   Genes: Slc7a6 and Slc3a2

653. Y+LAT2 Utilized transport (r1879)
   l-valine [cytosol] + sodium [extracellular space] + l-threonine [extracellular space] → l-threonine [cytosol] + sodium [cytosol] + l-valine [extracellular space]
   Genes: Slc7a6 and Slc3a2

654. Y+LAT2 Utilized transport (r1789)
   l-threonine [cytosol] + sodium [extracellular space] + l-tyrosine [extracellular space] → l-tyrosine [cytosol] + sodium [cytosol] + l-threonine [extracellular space]
   Genes: Slc7a6 and Slc3a2

655. Y+LAT2 Utilized transport (r1980)
   l-histidine [cytosol] + sodium [extracellular space] + l-threonine [extracellular space] → l-threonine [cytosol] + sodium [cytosol] + l-histidine [extracellular space]
   Genes: Slc7a6 and Slc3a2

656. Y+LAT2 Utilized transport (r1864)
   l-threonine [cytosol] + sodium [extracellular space] + l-valine [extracellular space] → l-valine [cytosol] + sodium [cytosol] + l-threonine [extracellular space]
   Genes: Slc7a6 and Slc3a2

657. Amino Acid-Polyamine-Organocation (APC) TCDB:2.A.3.8.1 (r1631)
   l-valine [cytosol] + l-tyrosine [extracellular space] ⇌ l-tyrosine [cytosol] + l-valine [extracellular space]
   Genes: Slc7a5

658. Y+LAT2 Utilized transport (r1753)
   l-tyrosine [cytosol] + sodium [extracellular space] + l-tryptophan [extracellular space] → l-tryptophan [cytosol] + sodium [cytosol] + l-tyrosine [extracellular space]
   Genes: Slc7a6 and Slc3a2

659. Y+LAT2 Utilized transport (r1782)
   l-tryptophan [cytosol] + sodium [extracellular space] + l-tyrosine [extracellular space] → l-tyrosine [cytosol] + sodium [cytosol] + l-tryptophan [extracellular space]
   Genes: Slc7a6 and Slc3a2

660. Y+LAT2 Utilized transport (r1758)
   l-valine [cytosol] + sodium [extracellular space] + l-tryptophan [extracellular space] → l-tryptophan [cytosol] + sodium [cytosol] + l-valine [extracellular space]
   Genes: Slc7a6 and Slc3a2

661. Y+LAT2 Utilized transport (r1857)
   l-tryptophan [cytosol] + sodium [extracellular space] + l-valine [extracellular space] → l-valine [cytosol] + sodium [cytosol] + l-tryptophan [extracellular space]
   Genes: Slc7a6 and Slc3a2

662. Y+LAT2 Utilized transport (r1728)
   l-valine [cytosol] + sodium [extracellular space] + l-serine [extracellular space] → l-serine [cytosol] + sodium [cytosol] + l-valine [extracellular space]
   Genes: Slc7a6 and Slc3a2

663. Y+LAT2 Utilized transport (r1855)
   l-serine [cytosol] + sodium [extracellular space] + l-valine [extracellular space] → l-valine [cytosol] + sodium [cytosol] + l-serine [extracellular space]
   Genes: Slc7a6 and Slc3a2

664. Y+LAT2 Utilized transport (r1788)
   l-valine [cytosol] + sodium [extracellular space] + l-tyrosine [extracellular space] → l-tyrosine [cytosol] + sodium [cytosol] + l-valine [extracellular space]
   Genes: Slc7a6 and Slc3a2

665. Y+LAT2 Utilized transport (r1859)
   l-tyrosine [cytosol] + sodium [extracellular space] + l-valine [extracellular space] → l-valine [cytosol] + sodium [cytosol] + l-tyrosine [extracellular space]
   Genes: Slc7a6 and Slc3a2

666. Amino Acid-Polyamine-Organocation (APC) TCDB:2.A.3.8.15 (r2020)
   l-valine [cytosol] + l-argininium(1+) [extracellular space] → l-argininium(1+) [cytosol] + l-valine [extracellular space]
   Genes: (Slc7a6 or Slc7a9) and Slc3a2

667. Amino Acid-Polyamine-Organocation (APC) TCDB:2.A.3.8.15 (r2005)
   l-threonine [cytosol] + l-lysinium(1+) [extracellular space] → l-lysinium(1+) [cytosol] + l-threonine [extracellular space]
   Genes: (Slc7a6 or Slc7a9) and Slc3a2

668. Amino Acid-Polyamine-Organocation (APC) TCDB:2.A.3.8.15 (r2021)
   l-threonine [cytosol] + l-argininium(1+) [extracellular space] → l-argininium(1+) [cytosol] + l-threonine [extracellular space]
   Genes: (Slc7a6 or Slc7a9) and Slc3a2

669. oagd3 hs transport (OAGD3te)
   9-o-acetylated gd3 [cytosol] ⇌ 9-o-acetylated gd3 [extracellular space]

670. Transport of 1-Alkyl 2-Acteylglycerol 3-Phosphocholine (PAFABCt)
   atp c10h12n5o13p3 [cytosol] + h2o [cytosol] + 1-alkyl 2-acteylglycerol 3-phosphocholine [cytosol] → H+ [cytosol] + phosphate [cytosol] + adp c10h12n5o10p2 [cytosol] + 1-alkyl 2-acteylglycerol 3-phosphocholine [extracellular space]
   Genes: Abcb4 or Abca1 or Atp8b1 or Atp8b2 or Atp10a

671. Phosphatidylglycerol Transport by ABCa3 (PGLYCABCte)
   atp c10h12n5o13p3 [cytosol] + h2o [cytosol] + phosphatidylglycerol(1-) [cytosol] → H+ [cytosol] + phosphate [cytosol] + adp c10h12n5o10p2 [cytosol] + phosphatidylglycerol(1-) [extracellular space]
   Genes: Abca3

672. Transport of Phenylpyruvate via Proton Symport (PHPYRte)
   H+ [extracellular space] + keto-phenylpyruvate [extracellular space] ⇌ H+ [cytosol] + phenylpyruvate [cytosol]
   Genes: Slc16a1 or Slc16a7 or Slc16a3

673. phosphate transport in/out via Na+ symporter (PIt8)
   1.5 sodium [extracellular space] + phosphate [extracellular space] ⇌ phosphate [cytosol] + 1.5 sodium [cytosol]
   Genes: Slc20a1 or Slc20a2

674. phosphate transport in/out via two Na+ symporter (PIt9)
   2 sodium [extracellular space] + phosphate [extracellular space] ⇌ phosphate [cytosol] + 2 sodium [cytosol]
   Genes: Slc34a3 or Slc20a2 or Slc20a1

675. pyruvate reversible transport via proton symport (PYRt2r)
   H+ [extracellular space] + pyruvate [extracellular space] ⇌ H+ [cytosol] + pyruvate [cytosol]
   Genes: Slc16a3 or Slc16a7 or Slc16a1

676. Acetoacetate/Pyruvate extracellular transport (r2079)
   acetoacetate [cytosol] + pyruvate [extracellular space] ⇌ pyruvate [cytosol] + acetoacetate [extracellular space]
   Genes: Slc16a1

677. acetoacetate transport via proton symport (ACACt2)
   H+ [extracellular space] + acetoacetate [extracellular space] ⇌ H+ [cytosol] + acetoacetate [cytosol]
   Genes: Slc16a1 or Slc16a7 or Slc16a8 or Slc16a3 or Slc16a14

678. Acetoacetate/Acetate extracellular transport (r2080)
   acetoacetate [cytosol] + acetate [extracellular space] ⇌ acetate [cytosol] + acetoacetate [extracellular space]
   Genes: Slc16a1

679. acetate reversible transport via proton symport (ACt2r)
   H+ [extracellular space] + acetate [extracellular space] ⇌ H+ [cytosol] + acetate [cytosol]
   Genes: Slc16a1 or Slc16a7 or Slc16a8 or Slc16a3 or Slc16a14

680. 2-Hydroxybutyrate/Acetate extracellular transport (r2087)
   2 hydroxybutyrate c4h7o3 [cytosol] + acetate [extracellular space] ⇌ acetate [cytosol] + 2 hydroxybutyrate c4h7o3 [extracellular space]
   Genes: Slc16a1

681. 2-hydroxybutyrate cotransport with proton (2HBt2)
   H+ [extracellular space] + 2 hydroxybutyrate c4h7o3 [extracellular space] ⇌ H+ [cytosol] + 2 hydroxybutyrate c4h7o3 [cytosol]
   Genes: Slc16a7 or Slc16a1 or Slc16a3 or Slc16a8

682. 2-Hydroxybutyrate/Acetoacetate extracellular transport (r2085)
   acetoacetate [cytosol] + 2 hydroxybutyrate c4h7o3 [extracellular space] ⇌ 2 hydroxybutyrate c4h7o3 [cytosol] + acetoacetate [extracellular space]
   Genes: Slc16a1

683. 2-Hydroxybutyrate/pyruvate extracellular transport (r2086)
   2 hydroxybutyrate c4h7o3 [cytosol] + pyruvate [extracellular space] ⇌ pyruvate [cytosol] + 2 hydroxybutyrate c4h7o3 [extracellular space]
   Genes: Slc16a1

684. 2-Hydroxybutyrate/Formate extracellular transport (r2088)
   2 hydroxybutyrate c4h7o3 [cytosol] + formate [extracellular space] ⇌ formate [cytosol] + 2 hydroxybutyrate c4h7o3 [extracellular space]
   Genes: Slc16a1

685. 2-Hydroxybutyrate/Propionate extracellular transport (r2089)
   2 hydroxybutyrate c4h7o3 [cytosol] + propionate (n-c3:0) [extracellular space] ⇌ 2 hydroxybutyrate c4h7o3 [extracellular space] + propionate (n-c3:0) [cytosol]
   Genes: Slc16a1

686. 2-Hydroxybutyrate/Lactate extracellular transport (r2090)
   (s)-lactate [extracellular space] + 2 hydroxybutyrate c4h7o3 [cytosol] ⇌ (s)-lactate [cytosol] + 2 hydroxybutyrate c4h7o3 [extracellular space]
   Genes: Slc16a1

687. 2-Hydroxybutyrate/Butyrate extracellular transport (r2091)
   2 hydroxybutyrate c4h7o3 [cytosol] + butyrate (n-c4:0) [extracellular space] ⇌ 2 hydroxybutyrate c4h7o3 [extracellular space] + butyrate (n-c4:0) [cytosol]
   Genes: Slc16a1

688. 2-Hydroxybutyrate/retinoate extracellular transport (r2092)
   2 hydroxybutyrate c4h7o3 [cytosol] + retinoate [extracellular space] ⇌ 2 hydroxybutyrate c4h7o3 [extracellular space] + retinoate [cytosol]
   Genes: Slc16a1

689. 2-oxoglutarate/2-hydroxybutyrate extracellular transport (r2109)
   2 hydroxybutyrate c4h7o3 [cytosol] + 2-oxoglutarate [extracellular space] ⇌ 2-oxoglutarate [cytosol] + 2 hydroxybutyrate c4h7o3 [extracellular space]
   Genes: Slc16a1

690. 3-hydroxybutyrate/2-hydroxybutyrate extracellular transport (r2133)
   2 hydroxybutyrate c4h7o3 [cytosol] + (r)-3-hydroxybutanoate [extracellular space] ⇌ 2 hydroxybutyrate c4h7o3 [extracellular space] + (r)-3-hydroxybutanoate [cytosol]
   Genes: Slc16a1

691. Major Facilitator(MFS) TCDB:2.A.1.13.1 (r2100)
   (r)-3-hydroxybutanoate [cytosol] + pyruvate [extracellular space] ⇌ pyruvate [cytosol] + (r)-3-hydroxybutanoate [extracellular space]
   Genes: Slc16a1

692. 2-oxoglutarate/3-hydroxybutyrate extracellular transport (r2108)
   2-oxoglutarate [extracellular space] + (r)-3-hydroxybutanoate [cytosol] ⇌ 2-oxoglutarate [cytosol] + (r)-3-hydroxybutanoate [extracellular space]
   Genes: Slc16a1

693. Major Facilitator(MFS) TCDB:2.A.1.13.1 (r2093)
   2-oxoglutarate [cytosol] + pyruvate [extracellular space] ⇌ pyruvate [cytosol] + 2-oxoglutarate [extracellular space]
   Genes: Slc16a1

694. Oxoglutarate active transport (r0879)
   sodium [extracellular space] + 2-oxoglutarate [extracellular space] → 2-oxoglutarate [cytosol] + sodium [cytosol]
   Genes: Slc25a19 or Slc25a21

695. 2-oxoglutarate/Acetate extracellular transport (r2101)
   acetate [cytosol] + 2-oxoglutarate [extracellular space] ⇌ 2-oxoglutarate [cytosol] + acetate [extracellular space]
   Genes: Slc16a1

696. Major Facilitator(MFS) TCDB:2.A.1.13.1 (r2094)
   acetate [cytosol] + pyruvate [extracellular space] ⇌ pyruvate [cytosol] + acetate [extracellular space]
   Genes: Slc16a1

697. Acetate/formate extracellular transport (r2110)
   formate [cytosol] + acetate [extracellular space] ⇌ acetate [cytosol] + formate [extracellular space]
   Genes: Slc16a1

698. Acetate/Propionate extracellular transport (r2111)
   acetate [extracellular space] + propionate (n-c3:0) [cytosol] ⇌ acetate [cytosol] + propionate (n-c3:0) [extracellular space]
   Genes: Slc16a1

699. Acetate/Lactate extracellular transport (r2112)
   (s)-lactate [cytosol] + acetate [extracellular space] ⇌ acetate [cytosol] + (s)-lactate [extracellular space]
   Genes: Slc16a1

700. Acetate/Butyrate extracellular transport (r2113)
   acetate [extracellular space] + butyrate (n-c4:0) [cytosol] ⇌ acetate [cytosol] + butyrate (n-c4:0) [extracellular space]
   Genes: Slc16a1

701. Acetate/retinoate extracellular transport (r2114)
   acetate [extracellular space] + retinoate [cytosol] ⇌ acetate [cytosol] + retinoate [extracellular space]
   Genes: Slc16a1

702. Acetate/3-hydroxybutyrate extracellular transport (r2115)
   acetate [extracellular space] + (r)-3-hydroxybutanoate [cytosol] ⇌ acetate [cytosol] + (r)-3-hydroxybutanoate [extracellular space]
   Genes: Slc16a1

703. Formate/3-hydroxybutyrate extracellular transport (r2120)
   (r)-3-hydroxybutanoate [cytosol] + formate [extracellular space] ⇌ formate [cytosol] + (r)-3-hydroxybutanoate [extracellular space]
   Genes: Slc16a1

704. Major Facilitator(MFS) TCDB:2.A.1.13.1 (r2124)
   (r)-3-hydroxybutanoate [cytosol] + propionate (n-c3:0) [extracellular space] ⇌ (r)-3-hydroxybutanoate [extracellular space] + propionate (n-c3:0) [cytosol]
   Genes: Slc16a1

705. 3-hydroxybutyrate/Acetoacetate extracellular transport (r2126)
   acetoacetate [extracellular space] + (r)-3-hydroxybutanoate [cytosol] ⇌ acetoacetate [cytosol] + (r)-3-hydroxybutanoate [extracellular space]
   Genes: Slc16a1

706. Acetoacetate/formate extracellular transport (r2081)
   acetoacetate [cytosol] + formate [extracellular space] ⇌ formate [cytosol] + acetoacetate [extracellular space]
   Genes: Slc16a1

707. Acetoacetate/Pyruvate extracellular transport (r2082)
   acetoacetate [cytosol] + propionate (n-c3:0) [extracellular space] ⇌ acetoacetate [extracellular space] + propionate (n-c3:0) [cytosol]
   Genes: Slc16a1

708. Acetoacetate/lactate extracellular transport (r2083)
   acetoacetate [cytosol] + (s)-lactate [extracellular space] ⇌ (s)-lactate [cytosol] + acetoacetate [extracellular space]
   Genes: Slc16a1

709. Acetoacetate/retinoate extracellular transport (r2084)
   acetoacetate [cytosol] + retinoate [extracellular space] ⇌ acetoacetate [extracellular space] + retinoate [cytosol]
   Genes: Slc16a1

710. 2-oxoglutarate/Acetoacetate extracellular transport (r2104)
   acetoacetate [cytosol] + 2-oxoglutarate [extracellular space] ⇌ 2-oxoglutarate [cytosol] + acetoacetate [extracellular space]
   Genes: Slc16a1

711. Butyrate/Acetoacetate extracellular transport (r2125)
   acetoacetate [extracellular space] + butyrate (n-c4:0) [cytosol] ⇌ acetoacetate [cytosol] + butyrate (n-c4:0) [extracellular space]
   Genes: Slc16a1

712. Butyrate transport via proton symport, reversible (BUTt2r)
   H+ [extracellular space] + butyrate (n-c4:0) [extracellular space] ⇌ H+ [cytosol] + butyrate (n-c4:0) [cytosol]
   Genes: Slc16a1

713. HMR_0155
   butyrate (n-c4:0) [extracellular space] ⇌ butyrate (n-c4:0) [cytosol]
   Genes: Slc27a6 or Fabp3 or Slc27a1 or Cd36 or Slc27a3 or LOC100754451 or Fabp1 or Fabp7 or Fabp5 or Slc27a4 or Fabp6 or Fabp4 or Fabp12 or Fabp9

714. Major Facilitator(MFS) TCDB:2.A.1.13.1 (r2098)
   butyrate (n-c4:0) [cytosol] + pyruvate [extracellular space] ⇌ pyruvate [cytosol] + butyrate (n-c4:0) [extracellular space]
   Genes: Slc16a1

715. 2-oxoglutarate/Butyrate extracellular transport (r2106)
   2-oxoglutarate [extracellular space] + butyrate (n-c4:0) [cytosol] ⇌ 2-oxoglutarate [cytosol] + butyrate (n-c4:0) [extracellular space]
   Genes: Slc16a1

716. 2-oxoglutarate/Formate extracellular transport (r2102)
   formate [cytosol] + 2-oxoglutarate [extracellular space] ⇌ 2-oxoglutarate [cytosol] + formate [extracellular space]
   Genes: Slc16a1

717. 2-oxoglutarate/Propionate extracellular transport (r2103)
   2-oxoglutarate [extracellular space] + propionate (n-c3:0) [cytosol] ⇌ 2-oxoglutarate [cytosol] + propionate (n-c3:0) [extracellular space]
   Genes: Slc16a1

718. 2-oxoglutarate/Lactate extracellular transport (r2105)
   (s)-lactate [cytosol] + 2-oxoglutarate [extracellular space] ⇌ 2-oxoglutarate [cytosol] + (s)-lactate [extracellular space]
   Genes: Slc16a1

719. 2-oxoglutarate/retinoate extracellular transport (r2107)
   2-oxoglutarate [extracellular space] + retinoate [cytosol] ⇌ 2-oxoglutarate [cytosol] + retinoate [extracellular space]
   Genes: Slc16a1

720. Major Facilitator(MFS) TCDB:2.A.1.13.1 (r2099)
   retinoate [cytosol] + pyruvate [extracellular space] ⇌ pyruvate [cytosol] + retinoate [extracellular space]
   Genes: Slc16a1

721. Major Facilitator (Mfs) Tcdb:2.A.1.13.1 (r2095)
   formate [cytosol] + pyruvate [extracellular space] ⇌ pyruvate [cytosol] + formate [extracellular space]
   Genes: Slc16a1

722. Formate/Propionate extracellular transport (r2116)
   formate [extracellular space] + propionate (n-c3:0) [cytosol] ⇌ formate [cytosol] + propionate (n-c3:0) [extracellular space]
   Genes: Slc16a1

723. Formate/Lactate extracellular transport (r2117)
   (s)-lactate [cytosol] + formate [extracellular space] ⇌ formate [cytosol] + (s)-lactate [extracellular space]
   Genes: Slc16a1

724. Formate/Butyrate extracellular transport (r2118)
   butyrate (n-c4:0) [cytosol] + formate [extracellular space] ⇌ formate [cytosol] + butyrate (n-c4:0) [extracellular space]
   Genes: Slc16a1

725. Major Facilitator(MFS) TCDB:2.A.1.13.1 (r2122)
   butyrate (n-c4:0) [cytosol] + propionate (n-c3:0) [extracellular space] ⇌ butyrate (n-c4:0) [extracellular space] + propionate (n-c3:0) [cytosol]
   Genes: Slc16a1

726. Butyrate/Acetoacetate extracellular transport (r2127)
   (s)-lactate [extracellular space] + butyrate (n-c4:0) [cytosol] ⇌ (s)-lactate [cytosol] + butyrate (n-c4:0) [extracellular space]
   Genes: Slc16a1

727. Butyrate/retinoate extracellular transport (r2130)
   butyrate (n-c4:0) [extracellular space] + retinoate [cytosol] ⇌ butyrate (n-c4:0) [cytosol] + retinoate [extracellular space]
   Genes: Slc16a1

728. Butyrate/3-hydroxybutyrate extracellular transport (r2131)
   (r)-3-hydroxybutanoate [cytosol] + butyrate (n-c4:0) [extracellular space] ⇌ (r)-3-hydroxybutanoate [extracellular space] + butyrate (n-c4:0) [cytosol]
   Genes: Slc16a1

729. 3-hydroxybutyrate/lactate extracellular transport (r2129)
   (s)-lactate [extracellular space] + (r)-3-hydroxybutanoate [cytosol] ⇌ (s)-lactate [cytosol] + (r)-3-hydroxybutanoate [extracellular space]
   Genes: Slc16a1

730. 3-hydroxybutyrate/retinoate extracellular transport (r2132)
   (r)-3-hydroxybutanoate [cytosol] + retinoate [extracellular space] ⇌ (r)-3-hydroxybutanoate [extracellular space] + retinoate [cytosol]
   Genes: Slc16a1

731. Formate/retinoate extracellular transport (r2119)
   formate [extracellular space] + retinoate [cytosol] ⇌ formate [cytosol] + retinoate [extracellular space]
   Genes: Slc16a1

732. Major Facilitator(MFS) TCDB:2.A.1.13.1 (r2123)
   retinoate [cytosol] + propionate (n-c3:0) [extracellular space] ⇌ propionate (n-c3:0) [cytosol] + retinoate [extracellular space]
   Genes: Slc16a1

733. Major Facilitator(MFS) TCDB:2.A.1.13.1 (r2096)
   propionate (n-c3:0) [cytosol] + pyruvate [extracellular space] ⇌ pyruvate [cytosol] + propionate (n-c3:0) [extracellular space]
   Genes: Slc16a1

734. Major Facilitator(MFS) TCDB:2.A.1.13.1 (r2121)
   (s)-lactate [cytosol] + propionate (n-c3:0) [extracellular space] ⇌ (s)-lactate [extracellular space] + propionate (n-c3:0) [cytosol]
   Genes: Slc16a1

735. L-lactate reversible transport via proton symport (L_LACt2r)
   H+ [extracellular space] + (s)-lactate [extracellular space] ⇌ H+ [cytosol] + (s)-lactate [cytosol]
   Genes: Slc16a7 or Slc16a8 or Slc16a1 or Slc16a3 or Bsg

736. Major Facilitator(MFS) TCDB:2.A.1.13.1 (r2097)
   (s)-lactate [cytosol] + pyruvate [extracellular space] ⇌ pyruvate [cytosol] + (s)-lactate [extracellular space]
   Genes: Slc16a1

737. Lactate/retinoate extracellular transport (r2128)
   (s)-lactate [extracellular space] + retinoate [cytosol] ⇌ (s)-lactate [cytosol] + retinoate [extracellular space]
   Genes: Slc16a1

738. transport of ubiquinol into lymph (Q10H2e)
   ubiquinol-10 [cytosol] ⇌ ubiquinol-10 [extracellular space]

739. Organic anion transporter 5 Utilized transport (r2355)
   prostaglandin a2 [extracellular space] ⇌ prostaglandin a2 [cytosol]
   Genes: LOC100758921

740. Organic anion transporter 5 Utilized transport (r2357)
   prostaglandin-b2 [extracellular space] ⇌ prostaglandin-b2 [cytosol]
   Genes: LOC100758921